Model Exported from COBRA Toolbox (emilpaulitz/PCM): Histidine metabolism
Organism: an organism or community that the file does not name
15 reactions and 7 genes.

- Diphosphate, Pyrophosphate + 1-(5-Phospho-D-ribosyl)-ATP + 3.83395 prot_G00005 => Adenosine 5-triphosphate + 6 H+, proton + 5-Phosphoribosyl 1-pyrophosphate in the chloroplast. 1-(5-phospho-D-ribosyl)-ATP:diphosphate phospho-alpha-D-ribosyl-transferase (EC 2.4.2.17), encoded by ATTanz_1_1G18620.
- Adenosine 5-triphosphate + 6 H+, proton + 5-Phosphoribosyl 1-pyrophosphate + 3.83395 prot_G00005 => Diphosphate, Pyrophosphate + 1-(5-Phospho-D-ribosyl)-ATP in the chloroplast. 1-(5-phospho-D-ribosyl)-ATP:diphosphate phospho-alpha-D-ribosyl-transferase (reversible) (EC 2.4.2.17), encoded by ATTanz_1_1G18620.
- H2O, water + 1-(5-Phospho-D-ribosyl)-ATP + 0.447034 prot_standard => Diphosphate, Pyrophosphate + 3 H+, proton + Phosphoribosyl-AMP in the chloroplast. Phosphoribosyl-ATP pyrophosphohydrolase (EC 3.6.1.31), no gene assigned.
- alpha-Ketoglutarate, 2-Oxoglutarate + H+, proton + L-Histidinol phosphate + 0.0255086 prot_G00133 => Glutamate + 3-(Imidazol-4-yl)-2-oxopropyl phosphate in the chloroplast. 5-Amino-2-oxopentanoate:2-oxoglutarate aminotransferase (EC 2.6.1.9), encoded by ATTanz_1_1G63860.
- Glutamate + 3-(Imidazol-4-yl)-2-oxopropyl phosphate + 0.00350538 prot_G00133 => alpha-Ketoglutarate, 2-Oxoglutarate + H+, proton + L-Histidinol phosphate in the chloroplast. 5-Amino-2-oxopentanoate:2-oxoglutarate aminotransferase (reversible) (EC 2.6.1.9), encoded by ATTanz_1_1G63860.
- alpha-Ketoglutarate, 2-Oxoglutarate + H+, proton + L-Histidinol phosphate + 0.0254903 prot_G01021 => Glutamate + 3-(Imidazol-4-yl)-2-oxopropyl phosphate in the chloroplast. 5-Amino-2-oxopentanoate:2-oxoglutarate aminotransferase (EC 2.6.1.9), encoded by ATTanz_1_4G27800.
- Glutamate + 3-(Imidazol-4-yl)-2-oxopropyl phosphate + 0.00350287 prot_G01021 => alpha-Ketoglutarate, 2-Oxoglutarate + H+, proton + L-Histidinol phosphate in the chloroplast. 5-Amino-2-oxopentanoate:2-oxoglutarate aminotransferase (reversible) (EC 2.6.1.9), encoded by ATTanz_1_4G27800.
- alpha-Ketoglutarate, 2-Oxoglutarate + H+, proton + L-Histidinol phosphate + 0.0254812 prot_G01502 => Glutamate + 3-(Imidazol-4-yl)-2-oxopropyl phosphate in the chloroplast. 5-Amino-2-oxopentanoate:2-oxoglutarate aminotransferase (EC 2.6.1.9), encoded by ATTanz_1_5G18530.
- Glutamate + 3-(Imidazol-4-yl)-2-oxopropyl phosphate + 0.00350161 prot_G01502 => alpha-Ketoglutarate, 2-Oxoglutarate + H+, proton + L-Histidinol phosphate in the chloroplast. 5-Amino-2-oxopentanoate:2-oxoglutarate aminotransferase (reversible) (EC 2.6.1.9), encoded by ATTanz_1_5G18530.
- H2O, water + L-Histidinol phosphate + 0.447034 prot_standard => Orthophosphate + 2 H+, proton + L-histidinol in the chloroplast. L-histidinol-phosphate phosphohydrolase (EC 3.1.3.15), no gene assigned.
- H2O, water + Phosphoribosyl-AMP + 0.447034 prot_standard => 5-(5-Phospho-D-ribosylaminoformimino)-1-(5-phosphoribosyl)-imidazole-4-carboxamide in the chloroplast. 1-(5-phospho-D-ribosyl)-AMP 1,6-hydrolase (EC 3.5.4.19), no gene assigned.
- 5-(5-Phospho-D-ribosylaminoformimino)-1-(5-phosphoribosyl)-imidazole-4-carboxamide + 0.447034 prot_standard => N-(5'-Phospho-D-1'-ribulosylformimino)-5-amino-1-(5''-phospho-D-ribosyl)-4-imidazolecarboxamide in the chloroplast. N-(5'-phospho-D-ribosylformimino)-5-amino-1- (5''-phospho-D-ribosyl)-4-imidazolecarboxamide ketol-isomerase; (EC 5.3.1.16), no gene assigned.
- Glutamine + N-(5'-Phospho-D-1'-ribulosylformimino)-5-amino-1-(5''-phospho-D-ribosyl)-4-imidazolecarboxamide + 1.79969 prot_G01049 => Glutamate + 3 H+, proton + D-erythro-1-(Imidazol-4-yl)glycerol 3-phosphate + 5-amino-1-(5-phospho-D-ribosyl)imidazole-4-carboxamide in the chloroplast. 5-[(5-phospho-1-deoxy-D-ribulos-1-ylamino)methylideneamino]-1-(5-phospho-beta-D-ribosyl)imidazole-4-carboxamide D-erythro-1-(imidazol-4-yl)glycerol 3-phosphate-lyase (L-glutamine-hydrolysing; 5-amino-1-(5-phospho-beta-D-ribosyl)imidazole-4-carboxamide-forming) (EC 4.3.2.10), encoded by ATTanz_1_4G33990.
- D-erythro-1-(Imidazol-4-yl)glycerol 3-phosphate + 0.00677861 prot_G00875 => H2O, water + 3-(Imidazol-4-yl)-2-oxopropyl phosphate in the chloroplast. D-erythro-1-(Imidazol-4-yl)glycerol 3-phosphate hydro-lyase (EC 4.2.1.19), encoded by ATTanz_1_3G31650.
- D-erythro-1-(Imidazol-4-yl)glycerol 3-phosphate + 0.00680722 prot_G00991 => H2O, water + 3-(Imidazol-4-yl)-2-oxopropyl phosphate in the chloroplast. D-erythro-1-(Imidazol-4-yl)glycerol 3-phosphate hydro-lyase (EC 4.2.1.19), encoded by ATTanz_1_4G22130.